De Novo Triacylglycerol Biosynthesis TG(22:0/20:4(8Z,11Z,14Z,17Z)/20:4(5Z,8Z,11Z,14Z)) (PW136028)

Organism: Mus musculus
Category: Metabolic
Propagated by homology from PW020871

Reactions among these elements:
1. Dihydroxyacetone phosphate + NADH => Glycerol 3-phosphate + NAD; enzyme: Glycerol-3-phosphate dehydrogenase [NAD(+)], cytoplasmic (Gpd1)
2. Docosanoyl-CoA + Glycerol 3-phosphate => Coenzyme A + LysoPA(22:0/0:0); enzyme: Glycerol-3-phosphate acyltransferase (Gpam)
3. LysoPA(22:0/0:0) + Eicosatetraenoyl-CoA => Coenzyme A + PA(22:0/20:4(8Z,11Z,14Z,17Z)); enzyme: 1-Acyl-sn-glycerol-3-phosphate acyltransferase
4. PA(22:0/20:4(8Z,11Z,14Z,17Z)) + Water => DG(22:0/20:4(8Z,11Z,14Z,17Z)/0:0) + Phosphate; enzyme: Phosphatidate phosphatase
5. DG(22:0/20:4(8Z,11Z,14Z,17Z)/0:0) + Arachidonyl-CoA => TG(22:0/20:4(8Z,11Z,14Z,17Z)/20:4(5Z,8Z,11Z,14Z)) + Coenzyme A; enzyme: Diacylglycerol O-acyltransferase

Proteins:
Glycerol-3-phosphate dehydrogenase [NAD(+)], cytoplasmic (Gpd1, P13707)

Metabolites:
Arachidonyl-CoA; Coenzyme A; DG(22:0/20:4(8Z,11Z,14Z,17Z)/0:0); Dihydroxyacetone phosphate; Docosanoyl-CoA; Eicosatetraenoyl-CoA; Glycerol 3-phosphate; Hydrogen Ion; LysoPA(22:0/0:0); NAD; NADH; PA(22:0/20:4(8Z,11Z,14Z,17Z)); Phosphate; TG(22:0/20:4(8Z,11Z,14Z,17Z)/20:4(5Z,8Z,11Z,14Z)); Water

Description:
A triglyceride (TG, triacylglycerol, TAG, or triacylglyceride) is an ester derived from glycerol and three fatty acids. Triglycerides are the main constituents of body fat in humans and other animals, as well as vegetable fat. They are also present in the blood to enable the bidirectional transference of adipose fat and blood glucose from the liver, and are a major component of human skin oils. (Wikipedia) De novo biosynthesis of triglycerides is also known as the phosphatidic acid pathway, and it is mainly associated with the liver and adipose tissue. All membrane-localized enzymes are coloured dark green in the image. First, dihydroxyacetone phosphate (or glycerone phosphate) from glycolysis is used by the cytosolic enzyme glycerol-3-phosphate dehydrogenase [NAD(+)] to synthesize sn-glycerol 3-phosphate. Second, the mitochondrial outer membrane enzyme glycerol-3-phosphate acyltransferase esterifies an acyl-group to the sn-1 position of sn-glycerol 3-phosphate to form 1-acyl-sn-glycerol 3-phosphate (lysophosphatidic acid or LPA). The next three steps are localized to the endoplasmic reticulum membrane. The enzyme 1-acyl-sn-glycerol-3-phosphate acyltransferase converts LPA into phosphatidic acid (1,2-diacyl-sn-glycerol 3-phosphate) by esterifying an acyl-group to the sn-2 position of the glycerol backbone. Next, magnesium-dependent phosphatidate phosphatase catalyzes the conversion of phosphatidic acid into diacylglycerol. Last, the enzyme diacylglycerol O-acyltransferase synthesizes triacylglycerol from diacylglycerol and a fatty acyl-CoA.